Pathway: Biosynthesis of cofactors - Staphylococcus simiae
KEGG pathway ssim01240
Organism: Staphylococcus simiae (Prokaryotes > Bacteria > Bacilli > Staphylococcus)
Projected from a reference pathway through KEGG orthologs, so not all of it need apply to this organism.
Class: Pathway map

## Riboflavin biosynthesis, plants and bacteria, GTP => riboflavin/FMN/FAD (module M00125, complete in this genome)
1) GTP => 2,5-Diamino-6-(5-phospho-D-ribosylamino)pyrimidin-4(3H)-one. GTP + 4 H2O <=> Formate + 2,5-Diamino-6-(5-phospho-D-ribosylamino)pyrimidin-4(3H)-one + 2 Orthophosphate (R00425, EC 3.5.4.25). Catalysed by 3,4-dihydroxy 2-butanone 4-phosphate synthase / GTP cyclohydrolase II: ribBA (SAMEA4384339_1650).
2) 2,5-Diamino-6-(5-phospho-D-ribosylamino)pyrimidin-4(3H)-one => 5-Amino-6-(5'-phosphoribosylamino)uracil. 2,5-Diamino-6-(5-phospho-D-ribosylamino)pyrimidin-4(3H)-one + H2O <=> 5-Amino-6-(5'-phosphoribosylamino)uracil + Ammonia (R03459, EC 3.5.4.26). Catalysed by diaminohydroxyphosphoribosylaminopyrimidine deaminase / 5-amino-6-(5-phosphoribosylamino)uracil reductase: ribD_2 (SAMEA4384339_1652).
3) 5-Amino-6-(5'-phosphoribosylamino)uracil => 5-Amino-6-(5'-phospho-D-ribitylamino)uracil. 5-Amino-6-(5'-phospho-D-ribitylamino)uracil + NADP+ <=> 5-Amino-6-(5'-phosphoribosylamino)uracil + NADPH + H+ (R03458, EC 1.1.1.193). Catalysed by diaminohydroxyphosphoribosylaminopyrimidine deaminase / 5-amino-6-(5-phosphoribosylamino)uracil reductase: ribD_2.
4) 5-Amino-6-(5'-phospho-D-ribitylamino)uracil => 5-Amino-6-(1-D-ribitylamino)uracil. 5-Amino-6-(5'-phospho-D-ribitylamino)uracil + H2O <=> 5-Amino-6-(1-D-ribitylamino)uracil + Orthophosphate (R07280, EC 3.1.3.104). Catalysed by 5-amino-6-(5-phospho-D-ribitylamino)uracil phosphatase: yidA_1 (SAMEA4384339_0829).
5) New starting compound: D-Ribulose 5-phosphate => L-3,4-Dihydroxybutan-2-one 4-phosphate. D-Ribulose 5-phosphate <=> L-3,4-Dihydroxybutan-2-one 4-phosphate + Formate (R07281, EC 4.1.99.12). Catalysed by 3,4-dihydroxy 2-butanone 4-phosphate synthase / GTP cyclohydrolase II: ribBA.
6) 5-Amino-6-(1-D-ribitylamino)uracil + L-3,4-Dihydroxybutan-2-one 4-phosphate => 6,7-Dimethyl-8-(D-ribityl)lumazine. 5-Amino-6-(1-D-ribitylamino)uracil + L-3,4-Dihydroxybutan-2-one 4-phosphate <=> 6,7-Dimethyl-8-(D-ribityl)lumazine + 2 H2O + Orthophosphate (R04457, EC 2.5.1.78). Catalysed by 6,7-dimethyl-8-ribityllumazine synthase: ribH (SAMEA4384339_1649).
7) 6,7-Dimethyl-8-(D-ribityl)lumazine => Riboflavin. 2 6,7-Dimethyl-8-(D-ribityl)lumazine <=> Riboflavin + 5-Amino-6-(1-D-ribitylamino)uracil (R00066, EC 2.5.1.9). Catalysed by riboflavin synthase: ribE (SAMEA4384339_1651).
8) Riboflavin => FMN. ATP + Riboflavin <=> ADP + FMN (R00549, EC 2.7.1.26). Catalysed by riboflavin kinase / FMN adenylyltransferase: ribC (SAMEA4384339_1156).
9) FMN => FAD. ATP + FMN <=> Diphosphate + FAD (R00161, EC 2.7.7.2). Catalysed by riboflavin kinase / FMN adenylyltransferase: ribC.

## Menaquinone biosynthesis, chorismate (+ polyprenyl-PP) => menaquinol (module M00116, complete in this genome)
1) Chorismate <=> Isochorismate (R01717, EC 5.4.4.2). Catalysed by menaquinone-specific isochorismate synthase: entC (SAMEA4384339_0957).
2) Isochorismate => 2-Succinyl-5-enolpyruvyl-6-hydroxy-3-cyclohexene-1-carboxylate. Isochorismate + 2-Oxoglutarate <=> 2-Succinyl-5-enolpyruvyl-6-hydroxy-3-cyclohexene-1-carboxylate + CO2 (R08165, EC 2.2.1.9). Catalysed by 2-succinyl-5-enolpyruvyl-6-hydroxy-3-cyclohexene-1-carboxylate synthase: menD (SAMEA4384339_0958).
3) 2-Succinyl-5-enolpyruvyl-6-hydroxy-3-cyclohexene-1-carboxylate => (1R,6R)-6-Hydroxy-2-succinylcyclohexa-2,4-diene-1-carboxylate. 2-Succinyl-5-enolpyruvyl-6-hydroxy-3-cyclohexene-1-carboxylate <=> (1R,6R)-6-Hydroxy-2-succinylcyclohexa-2,4-diene-1-carboxylate + Pyruvate (R08166, EC 4.2.99.20). Catalysed by 2-succinyl-6-hydroxy-2,4-cyclohexadiene-1-carboxylate synthase: menH (SAMEA4384339_0959).
4) (1R,6R)-6-Hydroxy-2-succinylcyclohexa-2,4-diene-1-carboxylate => 2-Succinylbenzoate. 2-Succinylbenzoate + H2O <=> (1R,6R)-6-Hydroxy-2-succinylcyclohexa-2,4-diene-1-carboxylate (R04031, EC 4.2.1.113). Catalysed by o-succinylbenzoate synthase: menC (SAMEA4384339_1672).
5) 2-Succinylbenzoate => 2-Succinylbenzoyl-CoA. ATP + 2-Succinylbenzoate + CoA <=> AMP + Diphosphate + 2-Succinylbenzoyl-CoA (R04030, EC 6.2.1.26). Catalysed by o-succinylbenzoate---CoA ligase: menE (SAMEA4384339_1673).
6) 2-Succinylbenzoyl-CoA => 1,4-Dihydroxy-2-naphthoyl-CoA. 2-Succinylbenzoyl-CoA <=> 1,4-Dihydroxy-2-naphthoyl-CoA + H2O (R07263, EC 4.1.3.36). Catalysed by naphthoate synthase: menB (SAMEA4384339_0960).
7) 1,4-Dihydroxy-2-naphthoyl-CoA => 1,4-Dihydroxy-2-naphthoate. 1,4-Dihydroxy-2-naphthoyl-CoA + H2O <=> 1,4-Dihydroxy-2-naphthoate + CoA (R07262, EC 3.1.2.28). Catalysed by 1,4-dihydroxy-2-naphthoyl-CoA hydrolase: ydiI (SAMEA4384339_0802).
8) 1,4-Dihydroxy-2-naphthoate + all-trans-Polyprenyl diphosphate => Demethylmenaquinol. all-trans-Polyprenyl diphosphate + 1,4-Dihydroxy-2-naphthoate <=> Demethylmenaquinol + Diphosphate + CO2 (R10757, EC 2.5.1.74). Catalysed by 1,4-dihydroxy-2-naphthoate polyprenyltransferase: menA (SAMEA4384339_0956).
9) Demethylmenaquinol => Menaquinol. Demethylmenaquinol + S-Adenosyl-L-methionine <=> Menaquinol + S-Adenosyl-L-homocysteine (R09736, EC 2.1.1.163). Catalysed by demethylmenaquinone methyltransferase / 2-methoxy-6-polyprenyl-1,4-benzoquinol methylase: ubiF (SAMEA4384339_1366).

## Heme biosynthesis, bacteria, glutamyl-tRNA => coproporphyrin III => heme (module M00926, complete in this genome)
1) L-Glutamyl-tRNA(Glu) => (S)-4-Amino-5-oxopentanoate. L-Glutamyl-tRNA(Glu) + NADPH + H+ <=> (S)-4-Amino-5-oxopentanoate + tRNA(Glu) + NADP+ (R04109, EC 1.2.1.70). Catalysed by glutamyl-tRNA reductase: hemA (SAMEA4384339_1554).
2) (S)-4-Amino-5-oxopentanoate => 5-Aminolevulinate. 5-Aminolevulinate <=> (S)-4-Amino-5-oxopentanoate (R02272, EC 5.4.3.8). Catalysed by glutamate-1-semialdehyde 2,1-aminomutase: hemL (SAMEA4384339_1549), gsaB (SAMEA4384339_1783).
3) 5-Aminolevulinate => Porphobilinogen. 2 5-Aminolevulinate <=> Porphobilinogen + 2 H2O (R00036, EC 4.2.1.24). Catalysed by porphobilinogen synthase: hemB (SAMEA4384339_1550).
4) Porphobilinogen => Hydroxymethylbilane. 4 Porphobilinogen + H2O <=> Hydroxymethylbilane + 4 Ammonia (R00084, EC 2.5.1.61). Catalysed by hydroxymethylbilane synthase: hemC (SAMEA4384339_1552).
5) Hydroxymethylbilane => Uroporphyrinogen III. Hydroxymethylbilane <=> Uroporphyrinogen III + H2O (R03165, EC 4.2.1.75). Catalysed by uroporphyrinogen-III synthase: hemD (SAMEA4384339_1551).
6) Uroporphyrinogen III => Coproporphyrinogen III. Uroporphyrinogen III <=> Coproporphyrinogen III + 4 CO2 (R03197, EC 4.1.1.37). Catalysed by uroporphyrinogen decarboxylase: hemE (SAMEA4384339_1721).
7) Coproporphyrinogen III => Coproporphyrin III. Coproporphyrinogen III + 3 Oxygen <=> Coproporphyrin III + 3 Hydrogen peroxide (R04178, EC 1.3.3.15). Catalysed by protoporphyrinogen/coproporphyrinogen III oxidase: hemY (SAMEA4384339_1719).
8) Coproporphyrin III => Fe-coproporphyrin III. Fe-coproporphyrin III + 2 H+ <=> Coproporphyrin III + Fe2+ (R11329, EC 4.99.1.9). Catalysed by protoporphyrin/coproporphyrin ferrochelatase: hemH (SAMEA4384339_1720).
9) Fe-coproporphyrin III => Heme. Fe-coproporphyrin III + 2 Hydrogen peroxide <=> Heme + 2 CO2 + 4 H2O (R11522, EC 1.3.98.5). Catalysed by hydrogen peroxide-dependent heme synthase: SAMEA4384339_0535.

## Pyrimidine ribonucleotide biosynthesis, UMP => UDP/UTP,CDP/CTP (module M00052, complete in this genome)
1) UMP <=> UDP. ATP + UMP <=> ADP + UDP (R00158, EC 2.7.4.22). Catalysed by uridylate kinase: pyrH (SAMEA4384339_1142).
2) UDP <=> UTP. ATP + UDP <=> ADP + UTP (R00156, EC 2.7.4.6). Catalysed by nucleoside-diphosphate kinase: ndk (SAMEA4384339_1364).
3) UTP => CTP. ATP + UTP + Ammonia <=> ADP + Orthophosphate + CTP (R00571, EC 6.3.4.2). Catalysed by CTP synthase: ctrA (SAMEA4384339_1962). Alternatively: ATP + UTP + L-Glutamine + H2O <=> ADP + Orthophosphate + CTP + L-Glutamate (R00573, EC 6.3.4.2). Catalysed by CTP synthase: ctrA.
4) CTP <=> CDP. ATP + CDP <=> ADP + CTP (R00570, EC 2.7.4.6). Catalysed by nucleoside-diphosphate kinase: ndk.

## Pantothenate biosynthesis, valine/L-aspartate => pantothenate (module M00119, complete in this genome)
1) L-Valine <=> 3-Methyl-2-oxobutanoic acid. L-Valine + 2-Oxoglutarate <=> 3-Methyl-2-oxobutanoic acid + L-Glutamate (R01214, EC 2.6.1.42). Catalysed by branched-chain amino acid aminotransferase: ilvE (SAMEA4384339_0506).
2) 3-Methyl-2-oxobutanoic acid => 2-Dehydropantoate. 5,10-Methylenetetrahydrofolate + 3-Methyl-2-oxobutanoic acid + H2O <=> Tetrahydrofolate + 2-Dehydropantoate (R01226, EC 2.1.2.11). Catalysed by 3-methyl-2-oxobutanoate hydroxymethyltransferase: panB (SAMEA4384339_2396).
3) 2-Dehydropantoate => (R)-Pantoate. (R)-Pantoate + NADP+ <=> 2-Dehydropantoate + NADPH + H+ (R02472, EC 1.1.1.169). Catalysed by 2-dehydropantoate 2-reductase: panE_1 (SAMEA4384339_2266), panE_2 (SAMEA4384339_2397).
4) New starting compound: L-Aspartate => beta-Alanine. L-Aspartate <=> beta-Alanine + CO2 (R00489, EC 4.1.1.11). Catalysed by aspartate 1-decarboxylase: panD (SAMEA4384339_2394).
5) (R)-Pantoate + beta-Alanine => Pantothenate. ATP + (R)-Pantoate + beta-Alanine <=> AMP + Diphosphate + Pantothenate (R02473, EC 6.3.2.1). Catalysed by pantoate--beta-alanine ligase: panC (SAMEA4384339_2395).

## Coenzyme A biosynthesis, pantothenate => CoA (module M00120, complete in this genome)
1) Pantothenate => D-4'-Phosphopantothenate. ATP + Pantothenate <=> ADP + D-4'-Phosphopantothenate (R03018, EC 2.7.1.33). Catalysed by type II pantothenate kinase: coaW (SAMEA4384339_1965).
2) D-4'-Phosphopantothenate => (R)-4'-Phosphopantothenoyl-L-cysteine. CTP + D-4'-Phosphopantothenate + L-Cysteine <=> CMP + Diphosphate + (R)-4'-Phosphopantothenoyl-L-cysteine (R04231, EC 6.3.2.5). Catalysed by phosphopantothenoylcysteine decarboxylase / phosphopantothenate---cysteine ligase: coaBC (SAMEA4384339_1098).
3) (R)-4'-Phosphopantothenoyl-L-cysteine => Pantetheine 4'-phosphate. (R)-4'-Phosphopantothenoyl-L-cysteine <=> Pantetheine 4'-phosphate + CO2 (R03269, EC 4.1.1.36). Catalysed by phosphopantothenoylcysteine decarboxylase / phosphopantothenate---cysteine ligase: coaBC.
4) Pantetheine 4'-phosphate => Dephospho-CoA. ATP + Pantetheine 4'-phosphate <=> Diphosphate + Dephospho-CoA (R03035, EC 2.7.7.3). Catalysed by pantetheine-phosphate adenylyltransferase: coaD (SAMEA4384339_1036).
5) Dephospho-CoA => CoA. ATP + Dephospho-CoA <=> ADP + CoA (R00130, EC 2.7.1.24). Catalysed by dephospho-CoA kinase: coaE (SAMEA4384339_1571).

## Molybdenum cofactor biosynthesis, GTP => molybdenum cofactor (module M00880, complete in this genome)
1) GTP => (8S)-3',8-Cyclo-7,8-dihydroguanosine 5'-triphosphate. GTP + S-Adenosyl-L-methionine + Reduced acceptor <=> (8S)-3',8-Cyclo-7,8-dihydroguanosine 5'-triphosphate + 5'-Deoxyadenosine + L-Methionine + Acceptor (R09394, EC 4.1.99.22). Catalysed by GTP 3',8-cyclase: moaA (SAMEA4384339_2097).
2) (8S)-3',8-Cyclo-7,8-dihydroguanosine 5'-triphosphate => Precursor Z. (8S)-3',8-Cyclo-7,8-dihydroguanosine 5'-triphosphate + H2O <=> Precursor Z + Diphosphate (R11372, EC 4.6.1.17). Catalysed by cyclic pyranopterin monophosphate synthase: moaC (SAMEA4384339_2103).
3) Precursor Z => Molybdopterin. Precursor Z + 2 Thiocarboxy-[sulfur-carrier protein] <=> Molybdopterin + 2 Sulfur-carrier protein (R09395, EC 2.8.1.12). Catalysed by molybdopterin synthase catalytic subunit: moaE (SAMEA4384339_2100).
4) Molybdopterin => Adenylated molybdopterin. ATP + Molybdopterin <=> Diphosphate + Adenylated molybdopterin (R09726, EC 2.7.7.75). Catalysed by molybdopterin adenylyltransferase: moaB (SAMEA4384339_2104).
5) Adenylated molybdopterin => Molybdoenzyme molybdenum cofactor. Adenylated molybdopterin + Molybdate <=> Molybdoenzyme molybdenum cofactor + AMP + H2O (R09735, EC 2.10.1.1). Catalysed by molybdopterin molybdotransferase: moeA (SAMEA4384339_2102).

## Adenine ribonucleotide biosynthesis, IMP => ADP,ATP (module M00049, complete in this genome)
1) IMP => N6-(1,2-Dicarboxyethyl)-AMP. GTP + IMP + L-Aspartate <=> GDP + Orthophosphate + N6-(1,2-Dicarboxyethyl)-AMP (R01135, EC 6.3.4.4). Catalysed by adenylosuccinate synthase: purA (SAMEA4384339_0019).
2) N6-(1,2-Dicarboxyethyl)-AMP => AMP. N6-(1,2-Dicarboxyethyl)-AMP <=> Fumarate + AMP (R01083, EC 4.3.2.2). Catalysed by adenylosuccinate lyase: purB (SAMEA4384339_1830).
3) AMP => ADP. ATP + AMP <=> 2 ADP (R00127, EC 2.7.4.3). Catalysed by adenylate kinase: adk (SAMEA4384339_2058).
4) ADP => ATP. ATP + NDP <=> ADP + Nucleoside triphosphate (R00331, EC 2.7.4.6). Catalysed by nucleoside-diphosphate kinase: ndk.

## C1-unit interconversion, prokaryotes (module M00140, complete in this genome)
1) Tetrahydrofolate => 5,10-Methylenetetrahydrofolate. 5,10-Methylenetetrahydrofolate + Glycine + H2O <=> Tetrahydrofolate + L-Serine (R00945, EC 2.1.2.1). Catalysed by glycine hydroxymethyltransferase: glyA (SAMEA4384339_1948).
2) 5,10-Methylenetetrahydrofolate <=> 5,10-Methenyltetrahydrofolate. 5,10-Methylenetetrahydrofolate + NADP+ <=> 5,10-Methenyltetrahydrofolate + NADPH (R01220, EC 1.5.1.5). Catalysed by methylenetetrahydrofolate dehydrogenase (NADP+) / methenyltetrahydrofolate cyclohydrolase: folD (SAMEA4384339_0975).
3) 5,10-Methenyltetrahydrofolate <=> 10-Formyltetrahydrofolate. 5,10-Methenyltetrahydrofolate + H2O <=> 10-Formyltetrahydrofolate + H+ (R01655, EC 3.5.4.9). Catalysed by methylenetetrahydrofolate dehydrogenase (NADP+) / methenyltetrahydrofolate cyclohydrolase: folD.
4) 10-Formyltetrahydrofolate => Tetrahydrofolate. Tetrahydrofolate + Formate + ATP <=> ADP + Orthophosphate + 10-Formyltetrahydrofolate (R00943, EC 6.3.4.3). Catalysed by formate--tetrahydrofolate ligase: fhs (SAMEA4384339_1615).

## Lipoic acid biosynthesis, animals and bacteria, octanoyl-ACP => dihydrolipoyl-H => dihydrolipoyl-E2 (module M00883, complete in this genome)
1) Octanoyl-[acp] => [Glycine cleavage system H]-N6-octanoyl-L-lysine. Octanoyl-[acp] + Glycine cleavage system H <=> [Glycine cleavage system H]-N6-octanoyl-L-lysine + Acyl-carrier protein (R12428, EC 2.3.1.181). Catalysed by lipoyl(octanoyl) transferase: lipM (SAMEA4384339_1424).
2) [Glycine cleavage system H]-N6-octanoyl-L-lysine => Dihydrolipoylprotein. [Glycine cleavage system H]-N6-octanoyl-L-lysine + [Fe-S] cluster scaffold protein carrying a [4Fe-4S]2+ cluster + 2 S-Adenosyl-L-methionine + 2 Reduced [2Fe-2S] ferredoxin + 8 H+ <=> Dihydrolipoylprotein + [Fe-S] cluster scaffold protein + 2 Hydrogen sulfide + 4 Fe2+ + 2 L-Methionine + 2 5'-Deoxyadenosine + 2 Oxidized [2Fe-2S] ferredoxin (R12424, EC 2.8.1.8). Catalysed by lipoyl synthase: lipA_1 (SAMEA4384339_0783).
3) Dihydrolipoylprotein => Enzyme N6-(dihydrolipoyl)lysine. Dihydrolipoylprotein + Lipoyl-carrier protein E2 <=> Glycine cleavage system H + Enzyme N6-(dihydrolipoyl)lysine (R12432, EC 2.3.1.204). Catalysed by lipoyl-[GcvH]:protein N-lipoyltransferase: lipL (SAMEA4384339_0537).

## Heme biosynthesis, plants and bacteria, glutamate => heme (module M00121, partly present)
1) L-Glutamate => L-Glutamyl-tRNA(Glu). tRNA(Glu) + L-Glutamate + ATP <=> L-Glutamyl-tRNA(Glu) + Diphosphate + AMP (R05578, EC 6.1.1.24). Catalysed by nondiscriminating glutamyl-tRNA synthetase: gltX (SAMEA4384339_0471).
2) L-Glutamyl-tRNA(Glu) => (S)-4-Amino-5-oxopentanoate. Reaction R04109 (hemA), as in step 1 of module M00926.
3) (S)-4-Amino-5-oxopentanoate => 5-Aminolevulinate. Reaction R02272 (hemL, gsaB), as in step 2 of module M00926.
4) 5-Aminolevulinate => Porphobilinogen. Reaction R00036 (hemB), as in step 3 of module M00926.
5) Porphobilinogen => Hydroxymethylbilane. Reaction R00084 (hemC), as in step 4 of module M00926.
6) Hydroxymethylbilane => Uroporphyrinogen III. Reaction R03165 (hemD), as in step 5 of module M00926.
7) Uroporphyrinogen III => Coproporphyrinogen III. Reaction R03197 (hemE), as in step 6 of module M00926.
8) Coproporphyrinogen III => Protoporphyrinogen IX. Reaction R03220 or R06895. No gene is listed for this step.
9) Protoporphyrinogen IX => Protoporphyrin. Protoporphyrinogen IX + 3 Oxygen <=> Protoporphyrin + 3 Hydrogen peroxide (R03222, EC 1.3.3.4). Catalysed by protoporphyrinogen/coproporphyrinogen III oxidase: hemY.
10) Protoporphyrin => Heme. Protoporphyrin + Fe2+ <=> Heme + 2 H+ (R00310, EC 4.98.1.1). Catalysed by protoporphyrin/coproporphyrin ferrochelatase: hemH.

## Pimeloyl-ACP biosynthesis, BioC-BioH pathway, malonyl-ACP => pimeloyl-ACP (module M00572, partly present)
1) Malonyl-[acyl-carrier protein] => Malonyl-[acp] methyl ester. Reaction R09543. No gene is listed for this step.
2) Malonyl-[acp] methyl ester => 3-Ketoglutaryl-[acp] methyl ester. Malonyl-[acp] methyl ester + Malonyl-[acyl-carrier protein] <=> 3-Ketoglutaryl-[acp] methyl ester + CO2 + Acyl-carrier protein (R10115, EC 2.3.1.179). Catalysed by 3-oxoacyl-[acyl-carrier-protein] synthase II: fabF (SAMEA4384339_0835).
3) 3-Ketoglutaryl-[acp] methyl ester => 3-Hydroxyglutaryl-[acp] methyl ester. 3-Ketoglutaryl-[acp] methyl ester + NADPH + H+ <=> 3-Hydroxyglutaryl-[acp] methyl ester + NADP+ (R10116, EC 1.1.1.100). Catalysed by 3-oxoacyl-[acyl-carrier protein] reductase: fabG_1 (SAMEA4384339_0174), fabG_2 (SAMEA4384339_1117), fabG_3 (SAMEA4384339_1164).
4) 3-Hydroxyglutaryl-[acp] methyl ester => Enoylglutaryl-[acp] methyl ester. 3-Hydroxyglutaryl-[acp] methyl ester <=> Enoylglutaryl-[acp] methyl ester + H2O (R10117, EC 4.2.1.59). Catalysed by 3-hydroxyacyl-[acyl-carrier-protein] dehydratase: fabZ (SAMEA4384339_1934).
5) Enoylglutaryl-[acp] methyl ester => Glutaryl-[acp] methyl ester. Enoylglutaryl-[acp] methyl ester + NADPH + H+ <=> Glutaryl-[acp] methyl ester + NADP+ (R10118, EC 1.3.1.10). Catalysed by enoyl-[acyl-carrier protein] reductase I: fabI (SAMEA4384339_0860).
6) Glutaryl-[acp] methyl ester => 3-Ketopimeloyl-[acp] methyl ester. Glutaryl-[acp] methyl ester + Malonyl-[acyl-carrier protein] <=> 3-Ketopimeloyl-[acp] methyl ester + CO2 + Acyl-carrier protein (R10119, EC 2.3.1.179). Catalysed by 3-oxoacyl-[acyl-carrier-protein] synthase II: fabF.
7) 3-Ketopimeloyl-[acp] methyl ester => 3-Hydroxypimeloyl-[acp] methyl ester. 3-Ketopimeloyl-[acp] methyl ester + NADPH + H+ <=> 3-Hydroxypimeloyl-[acp] methyl ester + NADP+ (R10120, EC 1.1.1.100). Catalysed by 3-oxoacyl-[acyl-carrier protein] reductase: fabG_1, fabG_2, fabG_3.
8) 3-Hydroxypimeloyl-[acp] methyl ester => Enoylpimeloyl-[acp] methyl ester. 3-Hydroxypimeloyl-[acp] methyl ester <=> Enoylpimeloyl-[acp] methyl ester + H2O (R10121, EC 4.2.1.59). Catalysed by 3-hydroxyacyl-[acyl-carrier-protein] dehydratase: fabZ.
9) Enoylpimeloyl-[acp] methyl ester => Pimeloyl-[acyl-carrier protein] methyl ester. Enoylpimeloyl-[acp] methyl ester + NADPH + H+ <=> Pimeloyl-[acyl-carrier protein] methyl ester + NADP+ (R10122, EC 1.3.1.10). Catalysed by enoyl-[acyl-carrier protein] reductase I: fabI.
10) Pimeloyl-[acyl-carrier protein] methyl ester => Pimeloyl-[acyl-carrier protein]. Reaction R09725. No gene is listed for this step.

## Siroheme biosynthesis, glutamyl-tRNA => siroheme (module M00846, partly present)
1) L-Glutamyl-tRNA(Glu) => (S)-4-Amino-5-oxopentanoate. Reaction R04109 (hemA), as in step 1 of module M00926.
2) (S)-4-Amino-5-oxopentanoate => 5-Aminolevulinate. Reaction R02272 (hemL, gsaB), as in step 2 of module M00926.
3) 5-Aminolevulinate => Porphobilinogen. Reaction R00036 (hemB), as in step 3 of module M00926.
4) Porphobilinogen => Hydroxymethylbilane. Reaction R00084 (hemC), as in step 4 of module M00926.
5) Hydroxymethylbilane => Uroporphyrinogen III. Reaction R03165 (hemD), as in step 5 of module M00926.
6) Uroporphyrinogen III => Precorrin 2. 2 S-Adenosyl-L-methionine + Uroporphyrinogen III <=> 2 S-Adenosyl-L-homocysteine + Precorrin 2 (R03194, EC 2.1.1.107). Catalysed by uroporphyrin-III C-methyltransferase: nasF (SAMEA4384339_2233).
7) Precorrin 2 => Sirohydrochlorin. Precorrin 2 + NAD+ <=> Sirohydrochlorin + NADH + H+ (R03947, EC 1.3.1.76). Catalysed by precorrin-2 dehydrogenase: sirC (SAMEA4384339_2425).
8) Sirohydrochlorin => Siroheme. Reaction R02864. No gene is listed for this step.

## Tetrahydrofolate biosynthesis, mediated by ribA and trpF, GTP => THF (module M00840, partly present)
1) GTP => 2,5-Diamino-6-(5-phospho-D-ribosylamino)pyrimidin-4(3H)-one. Reaction R00425 (ribBA), as in step 1 of module M00125.
2) 2,5-Diamino-6-(5-phospho-D-ribosylamino)pyrimidin-4(3H)-one => Dihydroneopterin phosphate. Reaction R11072. No gene is listed for this step.
3) Dihydroneopterin phosphate => 7,8-Dihydroneopterin. Reaction R04621. No gene is listed for this step.
4) 7,8-Dihydroneopterin => 6-(Hydroxymethyl)-7,8-dihydropterin. 7,8-Dihydroneopterin <=> Glycolaldehyde + 6-(Hydroxymethyl)-7,8-dihydropterin (R03504, EC 4.1.2.25). Catalysed by 7,8-dihydroneopterin aldolase/epimerase/oxygenase: folB (SAMEA4384339_0441).
5) 6-(Hydroxymethyl)-7,8-dihydropterin => 6-Hydroxymethyl-7,8-dihydropterin diphosphate. ATP + 6-(Hydroxymethyl)-7,8-dihydropterin <=> AMP + 6-Hydroxymethyl-7,8-dihydropterin diphosphate (R03503, EC 2.7.6.3). Catalysed by 2-amino-4-hydroxy-6-hydroxymethyldihydropteridine diphosphokinase: folK (SAMEA4384339_0442).
6) From the product of step 4: 6-(Hydroxymethyl)-7,8-dihydropterin => Dihydropteroate. 6-(Hydroxymethyl)-7,8-dihydropterin + 4-Aminobenzoate <=> Dihydropteroate + H2O (R03066, EC 2.5.1.15). Catalysed by dihydropteroate synthase: folP (SAMEA4384339_0440).
7) From the product of step 5: 6-Hydroxymethyl-7,8-dihydropterin diphosphate => Dihydropteroate. 6-Hydroxymethyl-7,8-dihydropterin diphosphate + 4-Aminobenzoate <=> Diphosphate + Dihydropteroate (R03067, EC 2.5.1.15). Catalysed by dihydropteroate synthase: folP.
8) Dihydropteroate => Dihydrofolate. ATP + Dihydropteroate + L-Glutamate <=> ADP + Orthophosphate + Dihydrofolate (R02237, EC 6.3.2.12, 6.3.2.17). Catalysed by dihydrofolate synthase / folylpolyglutamate synthase: folC (SAMEA4384339_1544).
9) Dihydrofolate <=> Tetrahydrofolate. Tetrahydrofolate + NAD+ <=> Dihydrofolate + NADH + H+ (R00936, EC 1.5.1.3). Catalysed by dihydrofolate reductase: dfrA (SAMEA4384339_1326). Alternatively: Tetrahydrofolate + NADP+ <=> Dihydrofolate + NADPH + H+ (R00939, EC 1.5.1.3). Catalysed by dihydrofolate reductase: dfrA.

## De novo pyrimidine biosynthesis, glutamine (+ PRPP) => UMP (module M00051, partly present)
1) L-Glutamine => Carbamoyl phosphate. 2 ATP + L-Glutamine + HCO3- + H2O <=> 2 ADP + Orthophosphate + L-Glutamate + Carbamoyl phosphate (R00575, EC 6.3.5.5). Catalysed by carbamoyl-phosphate synthase large subunit: pyrAB (SAMEA4384339_1090); carbamoyl-phosphate synthase small subunit: carA (SAMEA4384339_1089).
2) Carbamoyl phosphate => N-Carbamoyl-L-aspartate. Carbamoyl phosphate + L-Aspartate <=> Orthophosphate + N-Carbamoyl-L-aspartate (R01397, EC 2.1.3.2). Catalysed by aspartate carbamoyltransferase catalytic subunit: pyrB (SAMEA4384339_1087).
3) N-Carbamoyl-L-aspartate => (S)-Dihydroorotate. (S)-Dihydroorotate + H2O <=> N-Carbamoyl-L-aspartate (R01993, EC 3.5.2.3). Catalysed by dihydroorotase: pyrC (SAMEA4384339_1088).
4) (S)-Dihydroorotate => Orotate. (S)-Dihydroorotate + Fumarate <=> Orotate + Succinate (R01867, EC 1.3.98.1). Catalysed by dihydroorotate dehydrogenase (fumarate): pyrD (SAMEA4384339_2389).
5) Orotate + 5-Phospho-alpha-D-ribose 1-diphosphate => Orotidine 5'-phosphate. Orotidine 5'-phosphate + Diphosphate <=> Orotate + 5-Phospho-alpha-D-ribose 1-diphosphate (R01870, EC 2.4.2.10). Catalysed by orotate phosphoribosyltransferase: pyrE (SAMEA4384339_1092).
6) Orotidine 5'-phosphate => UMP. Orotidine 5'-phosphate <=> UMP + CO2 (R00965, EC 4.1.1.23). Catalysed by orotidine-5'-phosphate decarboxylase: pyrF (SAMEA4384339_1091).

## Further reactions
Adenylyl-[sulfur-carrier protein] => Thiocarboxy-[sulfur-carrier protein]. [Enzyme]-S-sulfanylcysteine + Adenylyl-[sulfur-carrier protein] + Reduced acceptor <=> AMP + Thiocarboxy-[sulfur-carrier protein] + [Enzyme]-cysteine + Acceptor (R07461, EC 2.8.1.4). Catalysed by tRNA uracil 4-sulfurtransferase: thiI (SAMEA4384339_1597).
4-Amino-2-methyl-5-(phosphooxymethyl)pyrimidine => 4-Amino-5-hydroxymethyl-2-methylpyrimidine diphosphate. ATP + 4-Amino-2-methyl-5-(phosphooxymethyl)pyrimidine <=> ADP + 4-Amino-5-hydroxymethyl-2-methylpyrimidine diphosphate (R04509, EC 2.7.4.7). Catalysed by hydroxymethylpyrimidine/phosphomethylpyrimidine kinase: thiD (SAMEA4384339_1928).
4-Amino-5-hydroxymethyl-2-methylpyrimidine diphosphate + 2-(2-Carboxy-4-methylthiazol-5-yl)ethyl phosphate => Thiamin monophosphate. 4-Amino-5-hydroxymethyl-2-methylpyrimidine diphosphate + 2-(2-Carboxy-4-methylthiazol-5-yl)ethyl phosphate <=> Thiamin monophosphate + Diphosphate + CO2 (R10712, EC 2.5.1.3). Catalysed by thiamine-phosphate pyrophosphorylase: thiE (SAMEA4384339_1926).
2-Methoxy-6-all-trans-polyprenyl-1,4-benzoquinol => 5-Methoxy-2-methyl-3-(all-trans-polyprenyl)benzene-1,4-diol. S-Adenosyl-L-methionine + 2-Methoxy-6-all-trans-polyprenyl-1,4-benzoquinol <=> S-Adenosyl-L-homocysteine + 5-Methoxy-2-methyl-3-(all-trans-polyprenyl)benzene-1,4-diol (R09737, EC 2.1.1.201). Catalysed by demethylmenaquinone methyltransferase / 2-methoxy-6-polyprenyl-1,4-benzoquinol methylase: ubiF.
Nicotinate D-ribonucleotide => Deamino-NAD+. ATP + Nicotinate D-ribonucleotide <=> Diphosphate + Deamino-NAD+ (R03005, EC 2.7.7.18). Catalysed by nicotinate-nucleotide adenylyltransferase: nadD (SAMEA4384339_1484).
Deamino-NAD+ => NAD+. ATP + Deamino-NAD+ + Ammonia <=> AMP + Diphosphate + NAD+ (R00189, EC 6.3.1.5). Catalysed by NAD+ synthase: nadE (SAMEA4384339_1833).
D-Fructose 6-phosphate => D-Mannose 6-phosphate. D-Mannose 6-phosphate <=> D-Fructose 6-phosphate (R00772, EC 5.3.1.8). Catalysed by mannose-6-phosphate isomerase: yvyI (SAMEA4384339_0141), gmuF (SAMEA4384339_1979).
D-Glucose 1-phosphate => UDP-glucose. UTP + D-Glucose 1-phosphate <=> Diphosphate + UDP-glucose (R00289, EC 2.7.7.9). Catalysed by UTP--glucose-1-phosphate uridylyltransferase: gtaB_1 (SAMEA4384339_0178), galU (SAMEA4384339_0208), gtaB_2 (SAMEA4384339_2296).
Thiamine => Thiamin diphosphate. ATP + Thiamine <=> AMP + Thiamin diphosphate (R00619, EC 2.7.6.2). Catalysed by thiamine pyrophosphokinase: thiN (SAMEA4384339_1109).
3-Aminopropanal => beta-Alanine. 3-Aminopropanal + NAD+ + H2O <=> beta-Alanine + NADH + H+ (R00904, EC 1.2.1.3). Catalysed by aldehyde dehydrogenase (NAD+): aldA (SAMEA4384339_0117), SAMEA4384339_1957.
[Lipoyl-carrier protein E2]-N6-octanoyl-L-lysine => Enzyme N6-(dihydrolipoyl)lysine. [Lipoyl-carrier protein E2]-N6-octanoyl-L-lysine + [Fe-S] cluster scaffold protein carrying a [4Fe-4S]2+ cluster + 2 S-Adenosyl-L-methionine + 2 Reduced [2Fe-2S] ferredoxin + 8 H+ <=> Enzyme N6-(dihydrolipoyl)lysine + [Fe-S] cluster scaffold protein + 2 Hydrogen sulfide + 4 Fe2+ + 2 L-Methionine + 2 5'-Deoxyadenosine + 2 Oxidized [2Fe-2S] ferredoxin (R12423, EC 2.8.1.8). Catalysed by lipoyl synthase: lipA_1.
D-Ribose 5-phosphate + D-Glyceraldehyde 3-phosphate + L-Glutamine => Pyridoxal phosphate. D-Ribose 5-phosphate + D-Glyceraldehyde 3-phosphate + L-Glutamine <=> Pyridoxal phosphate + L-Glutamate + 3 H2O + Orthophosphate (R10089, EC 4.3.3.6). Catalysed by pyridoxal 5'-phosphate synthase pdxS subunit: pdxS (SAMEA4384339_0461); pyridoxal 5'-phosphate synthase pdxT subunit: pdxT (SAMEA4384339_0462).
Chorismate => 4-Amino-4-deoxychorismate. Chorismate + L-Glutamine <=> 4-Amino-4-deoxychorismate + L-Glutamate (R01716, EC 2.6.1.85). Catalysed by para-aminobenzoate synthetase component II: pabA_1 (SAMEA4384339_0658); para-aminobenzoate synthetase component I: pabB (SAMEA4384339_0659).
4-Amino-4-deoxychorismate => 4-Aminobenzoate. 4-Amino-4-deoxychorismate <=> 4-Aminobenzoate + Pyruvate (R05553, EC 4.1.3.38). Catalysed by 4-amino-4-deoxychorismate lyase: SAMEA4384339_0660.
Phylloquinone => Phylloquinol. Phylloquinone + NADH + H+ <=> Phylloquinol + NAD+ (R03816, EC 1.6.5.2). Catalysed by NAD(P)H dehydrogenase (quinone): kefF_1 (SAMEA4384339_0142), kefF_2 (SAMEA4384339_0545).
Heme => Heme O. Heme + H2O + trans,trans-Farnesyl diphosphate <=> Heme O + Diphosphate (R07411, EC 2.5.1.141). Catalysed by heme o synthase: ctaB (SAMEA4384339_1028).
Heme O => Heme A. Heme O + H2O + 2 Acceptor <=> Heme A + 2 Reduced acceptor (R07412, EC 1.17.99.9). Catalysed by heme a synthase: ctaA (SAMEA4384339_1027).
GTP => 7,8-Dihydroneopterin 3'-triphosphate. GTP + H2O <=> 7,8-Dihydroneopterin 3'-triphosphate + Formate (R00424, EC 3.5.4.16). Catalysed by GTP cyclohydrolase IB: folE2 (SAMEA4384339_0518).
7,8-Dihydroneopterin 3'-triphosphate => 6-Pyruvoyltetrahydropterin. 7,8-Dihydroneopterin 3'-triphosphate <=> 6-Pyruvoyltetrahydropterin + Triphosphate (R04286, EC 4.2.3.12). Catalysed by 6-pyruvoyltetrahydropterin/6-carboxytetrahydropterin synthase: SAMEA4384339_0190, queD (SAMEA4384339_0656).
4-Methyl-5-(2-phosphooxyethyl)thiazole + 4-Amino-5-hydroxymethyl-2-methylpyrimidine diphosphate => Thiamin monophosphate. 4-Amino-5-hydroxymethyl-2-methylpyrimidine diphosphate + 4-Methyl-5-(2-phosphooxyethyl)thiazole <=> Diphosphate + Thiamin monophosphate (R03223, EC 2.5.1.3). Catalysed by thiamine-phosphate pyrophosphorylase: thiE.
Menaquinone => Menaquinol. Menaquinone + H+ + NADH <=> Menaquinol + NAD+ (R02964, EC 1.6.5.2). Catalysed by NAD(P)H dehydrogenase (quinone): kefF_1, kefF_2.
NAD+ => NADP+. ATP + NAD+ <=> ADP + NADP+ (R00104, EC 2.7.1.23). Catalysed by NAD+ kinase: ppnK (SAMEA4384339_0856).
Dihydrofolate <=> Folate. Dihydrofolate + NAD+ <=> Folate + NADH + H+ (R02235, EC 1.5.1.3). Catalysed by dihydrofolate reductase: dfrA.
Folate => Tetrahydrofolate. Tetrahydrofolate + 2 NAD+ <=> Folate + 2 NADH + 2 H+ (R00937, EC 1.5.1.3). Catalysed by dihydrofolate reductase: dfrA.
Tetrahydrofolate <=> THF-L-glutamate. ATP + Tetrahydrofolate + L-Glutamate <=> ADP + Orthophosphate + THF-L-glutamate (R00942, EC 6.3.2.17). Catalysed by dihydrofolate synthase / folylpolyglutamate synthase: folC.
Folate => Tetrahydrofolate. Tetrahydrofolate + 2 NADP+ <=> Folate + 2 NADPH + 2 H+ (R00940, EC 1.5.1.3). Catalysed by dihydrofolate reductase: dfrA.
Dihydrofolate <=> Folate. Dihydrofolate + NADP+ <=> Folate + NADPH + H+ (R02236, EC 1.5.1.3). Catalysed by dihydrofolate reductase: dfrA.
Thiamine => 5-(2-Hydroxyethyl)-4-methylthiazole + 4-Amino-5-hydroxymethyl-2-methylpyrimidine. Thiamine + H2O <=> 4-Amino-5-hydroxymethyl-2-methylpyrimidine + 5-(2-Hydroxyethyl)-4-methylthiazole + H+ (R02133, EC 3.5.99.2). Catalysed by thiaminase (transcriptional activator TenA): tenA (SAMEA4384339_1929).
4-Amino-5-hydroxymethyl-2-methylpyrimidine => 4-Amino-2-methyl-5-(phosphooxymethyl)pyrimidine. ATP + 4-Amino-5-hydroxymethyl-2-methylpyrimidine <=> ADP + 4-Amino-2-methyl-5-(phosphooxymethyl)pyrimidine (R03471, EC 2.7.1.49). Catalysed by hydroxymethylpyrimidine/phosphomethylpyrimidine kinase: thiD.
5-(2-Hydroxyethyl)-4-methylthiazole => 4-Methyl-5-(2-phosphooxyethyl)thiazole. ATP + 5-(2-Hydroxyethyl)-4-methylthiazole <=> ADP + 4-Methyl-5-(2-phosphooxyethyl)thiazole (R04448, EC 2.7.1.50). Catalysed by hydroxyethylthiazole kinase: thiM (SAMEA4384339_1927).
Enzyme N6-(dihydrolipoyl)lysine <=> Enzyme N6-(lipoyl)lysine. Enzyme N6-(dihydrolipoyl)lysine + NAD+ <=> Enzyme N6-(lipoyl)lysine + NADH + H+ (R07618, EC 1.8.1.4). Catalysed by dihydrolipoyl dehydrogenase: pdhD (SAMEA4384339_1008), SAMEA4384339_1410.
Pyridoxal <=> Pyridoxal phosphate. ATP + Pyridoxal <=> ADP + Pyridoxal phosphate (R00174, EC 2.7.1.35). Catalysed by pyridoxine kinase: pdxK (SAMEA4384339_0526).
L-Methionine => S-Adenosyl-L-methionine. Orthophosphate + Diphosphate + S-Adenosyl-L-methionine <=> ATP + L-Methionine + H2O (R00177, EC 2.5.1.6). Catalysed by S-adenosylmethionine synthetase: metK (SAMEA4384339_1666).
Nicotinate => Nicotinate D-ribonucleotide. Nicotinate D-ribonucleotide + Diphosphate + ADP + Orthophosphate <=> Nicotinate + 5-Phospho-alpha-D-ribose 1-diphosphate + ATP + H2O + H+ (R01724, EC 6.3.4.21). Catalysed by nicotinate phosphoribosyltransferase: SAMEA4384339_1834.
Pyridoxine <=> Pyridoxine phosphate. ATP + Pyridoxine <=> ADP + Pyridoxine phosphate (R01909, EC 2.7.1.35). Catalysed by pyridoxine kinase: pdxK.
L-Cysteine => [Enzyme]-S-sulfanylcysteine. [Enzyme]-cysteine + L-Cysteine <=> [Enzyme]-S-sulfanylcysteine + L-Alanine (R07460, EC 2.8.1.7). Catalysed by cysteine desulfurase: iscS_1 (SAMEA4384339_1510), iscS_2 (SAMEA4384339_1598).
Octanoic acid => [Lipoyl-carrier protein E2]-N6-octanoyl-L-lysine. ATP + Octanoic acid + Lipoyl-carrier protein E2 <=> [Lipoyl-carrier protein E2]-N6-octanoyl-L-lysine + AMP + Diphosphate (R12429, EC 6.3.1.20). Catalysed by lipoate---protein ligase: lplJ_1 (SAMEA4384339_0276), lplJ_2 (SAMEA4384339_0878).
7,8-Dihydrobiopterin => Tetrahydrobiopterin. Tetrahydrobiopterin + NADP+ <=> 7,8-Dihydrobiopterin + NADPH + H+ (R11765, EC 1.5.1.3). Catalysed by dihydrofolate reductase: dfrA.
THF-polyglutamate <=> THF-polyglutamate. ATP + THF-polyglutamate(n) + L-Glutamate <=> ADP + Orthophosphate + THF-polyglutamate(n+1) (R04241, EC 6.3.2.17). Catalysed by dihydrofolate synthase / folylpolyglutamate synthase: folC.

## Modules complete in this genome
Riboflavin biosynthesis, plants and bacteria, GTP => riboflavin/FMN/FAD (M00125)
Adenine ribonucleotide biosynthesis, IMP => ADP,ATP (M00049)
Pyrimidine ribonucleotide biosynthesis, UMP => UDP/UTP,CDP/CTP (M00052)
C1-unit interconversion, prokaryotes (M00140)
Menaquinone biosynthesis, chorismate (+ polyprenyl-PP) => menaquinol (M00116)
Pantothenate biosynthesis, valine/L-aspartate => pantothenate (M00119)
Coenzyme A biosynthesis, pantothenate => CoA (M00120)
Lipoic acid biosynthesis, animals and bacteria, octanoyl-ACP => dihydrolipoyl-H => dihydrolipoyl-E2 (M00883)
Molybdenum cofactor biosynthesis, GTP => molybdenum cofactor (M00880)
Heme biosynthesis, bacteria, glutamyl-tRNA => coproporphyrin III => heme (M00926)
Pyridoxal phosphate biosynthesis, R5P + glyceraldehyde-3P + glutamine => pyridoxal-P (M00916)
